One subsystem of AGORA2 Salmonella enterica subsp enterica serovar Agona str 48 E 08, a genome-scale metabolic model of Salmonella enterica subsp enterica serovar Agona str 48 E 08, version 2.01: 20 reactions and 35 genes.

1. aspartate kinase, irreversible
   L-aspartate + ATP -> 4-Phospho-L-aspartate + ADP  (cytosol)
   Genes: 1265675.3.2841.peg or 1265675.3.3792.peg or 1265675.3.3948.peg

2. aspartate-semialdehyde dehydrogenase, EC 1.2.1.11
   L-Aspartate 4-semialdehyde + NADP+ + phosphate <-> 4-Phospho-L-aspartate + H+ + NADPH  (cytosol)
   Genes: 1265675.3.1842_2.peg
   MetaNetX MNXR832

3. Choline sulfate sulfohydrolase, EC 3.1.6.6
   Choline sulfate + H2O -> Choline + H+ + sulfate  (cytosol)
   Genes: SA48_RS11890
   MetaNetX MNXR1156

4. choline dehydrogenase, EC 1.1.1.-, 1.1.1.1
   Choline + NAD+ -> betaine aldehyde + H+ + NADH  (cytosol)
   Genes: SA48_RS26115 or SA48_RS16490 or SA48_RS17410 or WP_000152567.1 or WP_000864936.1
   Rhea 33054; KEGG R08557; MetaNetX MNXR96697

5. homoserine dehydrogenase (NADH), EC 1.1.1.3
   L-homoserine + NAD+ <-> L-Aspartate 4-semialdehyde + H+ + NADH  (cytosol)
   Genes: 1265675.3.2841_1.peg or 1265675.3.3948_1.peg
   MetaNetX MNXR3044

6. homoserine dehydrogenase (NADPH), EC 1.1.1.3
   L-homoserine + NADP+ <-> L-Aspartate 4-semialdehyde + H+ + NADPH  (cytosol)
   Genes: 1265675.3.2841.peg or 1265675.3.3948.peg
   MetaNetX MNXR3045

7. homoserine kinase, EC 2.7.1.39
   ATP + L-homoserine -> ADP + H+ + O-phosphonato-L-homoserine(2-)  (cytosol)
   Genes: 1265675.3.2840_6.peg
   Rhea 13988; KEGG R01771; MetaNetX MNXR100737

8. Threonine Synthase, EC 4.2.3.1
   H2O + O-phosphonato-L-homoserine(2-) -> phosphate + L-threonine  (cytosol)
   Genes: 1265675.3.2839.peg
   KEGG R01466; MetaNetX MNXR104846

9. Threonine aldolase
   L-threonine -> Acetaldehyde + Glycine  (cytosol)
   Genes: 1265675.3.1467.peg

10. glycine-cleavage complex, EC 1.4.4.2
   Glycine + H+ + Lipoylprotein -> S-Aminomethyldihydrolipoylprotein + CO2  (cytosol)
   Genes: SA48_RS11040
   MetaNetX MNXR55549

11. glycine cleavage complex, EC 2.1.2.10
   S-Aminomethyldihydrolipoylprotein + 5,6,7,8-Tetrahydrofolate -> Dihydrolipolprotein + 5,10-Methylenetetrahydrofolate + Ammonium  (cytosol)
   Genes: (SA48_RS11045 and SA48_RS11050) or (SA48_RS18805 or WP_001028589.1)
   MetaNetX MNXR82977

12. glycine-cleavage complex, EC 1.8.1.4
   Dihydrolipolprotein + NAD+ -> H+ + Lipoylprotein + NADH  (cytosol)
   Genes: (SA48_RS11040 and SA48_RS11045) or unknown genes and SA48_RS11045) or WP_000972961.1
   MetaNetX MNXR2572

13. Glycine Hydroxymethyltransferase, Reversible, EC 2.1.2.1
   L-serine + 5,6,7,8-Tetrahydrofolate <-> Glycine + H2O + 5,10-Methylenetetrahydrofolate  (cytosol)
   Genes: 1265675.3.2700.peg
   Rhea 15484; KEGG R00945; MetaNetX MNXR100142

14. glycine C-acetyltransferase irreversible
   Acetyl-CoA + Glycine -> L-2-amino-3-oxobutanoic acid + CoA  (cytosol)
   Genes: 1265675.3.1656_4.peg

15. L-threonine dehydrogenase, EC 1.1.1.103
   NAD+ + L-threonine -> L-2-amino-3-oxobutanoic acid + H+ + NADH  (cytosol)
   Genes: 1265675.3.1657.peg
   MetaNetX MNXR69968

16. L-Threonine Deaminase, EC 4.3.1.19
   L-threonine -> 2-Oxobutanoate + Ammonium  (cytosol)
   Genes: 1265675.3.2523_2.peg or 1265675.3.4088_3.peg
   KEGG R00996; MetaNetX MNXR104714

17. O-carbamoyl-L-serine ammonia-lyase (decarboxylating; pyruvate-forming)
   H2O + H+ + O-Carbamoyl-L-serine <-> CO2 + 2 Ammonium + Pyruvate  (cytosol)
   Genes: WP_000624277.1 or WP_001518989.1 or WP_000626384.1

18. Phosphoserine Transaminase, EC 2.6.1.52
   3-phosphonatooxypyruvate(3-) + L-glutamate -> 2-Oxoglutarate + O-Phospho-L-serine  (cytosol)
   Genes: 1265675.3.3029_2.peg
   Rhea 14332; KEGG R04173; MetaNetX MNXR103225

19. Phosphoserine Phosphatase (L-Serine), EC 3.1.3.3
   H2O + O-Phospho-L-serine -> phosphate + L-serine  (cytosol)
   Genes: 1265675.3.2863_4.peg or 1265675.3.2864_4.peg or 1265675.3.3387_4.peg
   Rhea 21211; KEGG R00582; MetaNetX MNXR103260

20. d_Serine deaminase, EC 4.3.1.18
   D-serine -> Ammonium + Pyruvate  (cytosol)
   Genes: WP_000427987.1 or SA48_RS13855
   MetaNetX MNXR84189

Subsystem: Glycine, serine, alanine, and threonine metabolism